One subsystem of AGORA2 Lactobacillus paracasei subsp paracasei Lpp226, a genome-scale metabolic model of Lactobacillus paracasei subsp paracasei Lpp226, version 2.01: 6 reactions and 7 genes.
Reactions are grouped by the subsystem they have in other AGORA2 strains.

- L-arginine + Water → Ornithine + Urea in the cytoplasm. Arginase (EC 3.5.3.1), no gene assigned.
- L-citrulline + Water + 2 proton ⇌ Carbon dioxide + Ammonium + Ornithine in the cytoplasm. L Citrulline N5 carbamoyldihydrolase, encoded by WP_003583296.1.
- L-arginine + Glycine ⇌ guanidinoacetic acid + Ornithine in the cytoplasm. Glycine Amidinotransferase, Cytosolic (EC 2.1.4.1), encoded by LPP226_RS00560 or WP_003568020.1.
- proton + Ornithine → Carbon dioxide + Putrescine in the cytoplasm. Ornithine Decarboxylase (EC 4.1.1.17), encoded by WP_032789864.1 or LPP226_RS04905 or LPP226_RS12050 or WP_016364927.1.
- S-Adenosylmethioninamine + Putrescine → 5-Methylthioadenosine + proton + Spermidine in the cytoplasm. Spermidine Synthase (EC 2.5.1.16), no gene assigned.
- L-Glutamate 5-semialdehyde → 1-Pyrroline-5-carboxylate + Water + proton in the cytoplasm. L-Glutamate 5-Semialdehyde Dehydratase (Spontaneous), no gene assigned.

Subsystem: Urea cycle